One subsystem of KBase model GCF_000016285.1, a genome-scale metabolic model of Allorhizobium ampelinum S4: 3 reactions and 12 genes.
The model file names no subsystems; reactions are grouped by the subsystem or pathway that their identifiers have in BiGG, VMH, KEGG or MetaCyc, so a group may be only a fragment of its pathway.

1. (R,R)-Butane-2,3-diol:NAD+ oxidoreductase, EC 1.1.1.4
   NAD + BDOH <=> NADH + H+ + ACTN  (cytosol)
   Genes: AVI_RS28280

2. (R)-Malate:NAD+ oxidoreductase (decarboxylating), EC 1.1.1.83
   NAD + D-Malate => NADH + CO2 + Pyruvate  (cytosol)
   Genes: AVI_RS23895

3. Acetoacetate:CoA ligase (AMP-forming), EC 6.2.1.16
   ATP + CoA + Acetoacetate => PPi + AMP + H+ + Acetoacetyl-CoA  (cytosol)
   Genes: AVI_RS28440 and AVI_RS26945 and AVI_RS26950 and AVI_RS13175 and AVI_RS06645 and AVI_RS26965 and AVI_RS18960 and AVI_RS02165 and AVI_RS23385 and AVI_RS20470

Genes: AVI_RS28280, AVI_RS23895, AVI_RS28440, AVI_RS26945, AVI_RS26950, AVI_RS13175, AVI_RS06645, AVI_RS26965, AVI_RS18960, AVI_RS02165, AVI_RS23385, AVI_RS20470

Subsystem: Butanoate metabolism